A KEGG organism pathway
Organism: Escherichia coli O81 ED1a (commensal) (Prokaryotes > Bacteria > Enterobacteria > Escherichia)
Genes are placed on KEGG's reference pathway by orthology. The organism may not use every step.

[Genes]
* rpoB (ECED1_4694): RNA polymerase, beta subunit [K03043; EC 2.7.7.6]
* rpoC (ECED1_4695): RNA polymerase, beta prime subunit [K03046; EC 2.7.7.6]
* rpoA (ECED1_3959): RNA polymerase, alpha subunit [K03040; EC 2.7.7.6]
* rpoZ (ECED1_4333): RNA polymerase, omega subunit [K03060; EC 2.7.7.6]

This pathway is RNA polymerase - Escherichia coli O81 ED1a (commensal).
KEGG pathway ecq03020
Class: Genetic Information Processing > Transcription
